One subsystem of gapfilled_cpd00056_c0 (C-CoMP-STC/GEM-mit1002), a genome-scale metabolic model of an organism or community that the file does not name: 8 reactions and 6 genes.
The model file names no subsystems; reactions are grouped by the subsystem or pathway that their identifiers have in BiGG, VMH, KEGG or MetaCyc, so a group may be only a fragment of its pathway.

1. 2-hydroxymuconate-semialdehyde formylhydrolase, EC 3.7.1.9
   Formate + H+ + Oxopent-4-enoate <=> H2O + 2-Hydroxymuconic semialdehyde  (cytosol)
   Genes: 2015

2. 4-Carboxymethylbut-3-en-4-olide enol-lactonohydrolase, EC 3.1.1.24
   H2O + 3-oxoadipate-enol-lactone => H+ + 3-Oxoadipate  (cytosol)
   Genes: 3757 or 231

3. Succinyl-CoA:3-oxoadipate CoA-transferase, EC 2.8.3.6
   5 H+ + Succinyl-CoA + 3-Oxoadipate <=> Succinate + 3-Oxoadipyl-CoA  (cytosol)
   Genes: 1921 or 1922

4. benzoate 1,2-dioxygenase, EC 1.14.12.10
   NADH + O2 + H+ + Benzoate => NAD + cis-1,2-dihydroxybenzoate  (cytosol)

5. (1R,6S)-1,6-dihydroxycyclohexa-2,4-diene-1-carboxylate:NAD+ oxidoreductase (decarboxylating), EC 1.3.1.25
   NAD + cis-1,2-dihydroxybenzoate => NADH + CO2 + Catechol  (cytosol)

6. Catechol:oxygen 2,3-oxidoreductase(decyclizing), EC 1.13.11.2
   O2 + Catechol => H+ + 2-Hydroxymuconic semialdehyde  (cytosol)
   Genes: 2013

7. Catechol:oxygen 1,2-oxidoreductase(decyclizing), EC 1.13.11.1
   O2 + Catechol => 2 H+ + cis,cis-Muconate  (cytosol)

8. Glutaconyl-1-CoA carboxy-lyase, EC 4.1.1.70, 7.2.4.e
   H+ + Glutaconyl-1-CoA => CO2 + Crotonyl-CoA  (cytosol)

Subsystem: Benzoate degradation